Threonine and Lysine Metabolism in Bifidobacterium bifidum BGN4
Subsystem of BGN4_eu (carrascomj/mmodes), a genome-scale metabolic model of Bifidobacterium bifidum BGN4. It holds 12 reactions and 13 genes.
The model file names no subsystems; reactions are grouped by the subsystem or pathway that their identifiers have in BiGG, VMH, KEGG or MetaCyc, so a group may be only a fragment of its pathway.

1. L-2-amino-3-oxobutanoate decarboxylation (spontaneous) (AOBUTDs), EC 1.1.1.381
   L-2-amino-3-oxobutanoic acid + proton -> ammonioacetone + carbon dioxide  (cytosol)

2. homoserine dehydrogenase (NADPH) (HSDy), EC 1.1.1.3
   L-homoserine + Nicotinamide adenine dinucleotide phosphate <-> L-Aspartate 4-semialdehyde + proton + Nicotinamide adenine dinucleotide phosphate - reduced  (cytosol)
   Genes: 484020.6.peg.231

3. aspartate-semialdehyde dehydrogenase (ASAD), EC 1.2.1.11
   L-Aspartate 4-semialdehyde + Nicotinamide adenine dinucleotide phosphate + hydrogenphosphate <-> 4-Phospho-L-aspartate + proton + Nicotinamide adenine dinucleotide phosphate - reduced  (cytosol)
   Genes: 484020.6.peg.1773

4. dihydrodipicolinate synthase (DHDPS), EC 4.3.3.7
   L-Aspartate 4-semialdehyde + pyruvate -> 2,3-Dihydrodipicolinate + 2 Water + proton  (cytosol)
   Genes: 484020.6.peg.423

5. dihydrodipicolinate reductase (NADPH) (DHDPRy), EC 1.3.1.26
   2,3-Dihydrodipicolinate + proton + Nicotinamide adenine dinucleotide phosphate - reduced -> Nicotinamide adenine dinucleotide phosphate + 2,3,4,5-Tetrahydrodipicolinate  (cytosol)
   Genes: 484020.6.peg.422

6. tetrahydrodipicolinate succinylase (THDPS), EC 2.3.1.117
   Water + Succinyl-CoA + 2,3,4,5-Tetrahydrodipicolinate -> Coenzyme A + N-Succinyl-2-L-amino-6-oxoheptanedioate  (cytosol)
   Genes: 484020.6.peg.478

7. succinyldiaminopimelate transaminase (SDPTA), EC 2.6.1.17
   2-Oxoglutarate + N-Succinyl-LL-2,6-diaminoheptanedioate <-> L-glutamate(1-) + N-Succinyl-2-L-amino-6-oxoheptanedioate  (cytosol)
   Genes: 484020.6.peg.1104 or 484020.6.peg.1575

8. homoserine kinase (HSK), EC 2.7.1.39
   ATP + L-homoserine -> ADP + proton + O-phosphonato-L-homoserine(2-)  (cytosol)
   Genes: 484020.6.peg.1860 or 484020.6.peg.232

9. threonine synthase (THRS), EC 4.2.3.1
   Water + O-phosphonato-L-homoserine(2-) -> hydrogenphosphate + L-threonine  (cytosol)
   Genes: 484020.6.peg.1075

10. succinyl-diaminopimelate desuccinylase (SDPDS), EC 3.5.1.18
   Water + N-Succinyl-LL-2,6-diaminoheptanedioate -> LL-2,6-Diaminoheptanedioate + Succinate  (cytosol)
   Genes: 484020.6.peg.239

11. diaminopimelate epimerase (DAPE), EC 5.1.1.7
   LL-2,6-Diaminoheptanedioate <-> meso-2,6-Diaminoheptanedioate  (cytosol)
   Genes: 484020.6.peg.451

12. diaminopimelate decarboxylase (DAPDC), EC 4.1.1.20
   meso-2,6-Diaminoheptanedioate + proton -> carbon dioxide + L-lysinium(1+)  (cytosol)
   Genes: 484020.6.peg.228